AGORA2 Staphylococcus aureus subsp aureus ED98: Lysine metabolism
Organism: Staphylococcus aureus subsp aureus ED98
8 reactions and 8 genes.

1. 4-hydroxy-tetrahydrodipicolinate synthase
   L-Aspartate 4-semialdehyde + Pyruvate <=> 4-hydroxy-tetrahydrodipicolinate + H2O + H+  (cytosol)
   Genes: 681288.4.1376.peg

2. 4-hydroxy-tetrahydrodipicolinate reductase
   4-hydroxy-tetrahydrodipicolinate + H+ + NADH <=> H2O + NAD+ + 2,3,4,5-Tetrahydrodipicolinate  (cytosol)
   Genes: 681288.4.1377.peg

3. L,L-diaminopimelate aminotransferase (irreversible)
   L-glutamate + H2O + H+ + 2,3,4,5-Tetrahydrodipicolinate => LL-2,6-Diaminoheptanedioate + 2-Oxoglutarate  (cytosol)
   Genes: 681288.4.1378.peg

4. diaminopimelate epimerase, EC 5.1.1.7
   LL-2,6-Diaminoheptanedioate <=> meso-2,6-Diaminoheptanedioate  (cytosol)
   Genes: SAAV_RS07110

5. diaminopimelate decarboxylase, EC 4.1.1.20
   meso-2,6-Diaminoheptanedioate + H+ => CO2 + L-lysine  (cytosol)
   Genes: 681288.4.1675_21.peg

6. lysine decarboxylase, EC 4.1.1.18
   H+ + L-lysine => 1,5-Diaminopentane + CO2  (cytosol)
   Genes: SAAV_RS02230

7. Acetyl-L,L-diaminopimelate aminotransferase, EC 2.6.1.-
   2-Oxoglutarate + N6-Acetyl-LL-2,6-diaminoheptanedioate <=> N Acetyl L 2 amino 6 oxopimelate + L-glutamate  (cytosol)
   Genes: 681288.4.1379.peg

8. N-acetyl-L,L-diaminopimelate deacetylase irreversible
   H2O + N6-Acetyl-LL-2,6-diaminoheptanedioate => LL-2,6-Diaminoheptanedioate + Acetate  (cytosol)
   Genes: 681288.4.1380_18.peg